Path2Models BMID000000142706: beta-Alanine metabolism
Organism: Lactococcus lactis subsp. lactis (strain CV56)
1 reaction and 1 gene.
The model assigns no subsystems; reactions are grouped by the KEGG pathway of their KEGG reaction, so a group may be only a fragment of its pathway. Arrows are two-way because the pipeline did not curate directions.

reaction | equation | compartment | EC | gene rule | PMID
MNXR855_i: L-aspartate 1-carboxy-lyase (beta-alanine-forming) | H(+) + L-aspartate(1-) ⇌ CO(2) + beta-alanine zwitterion | intracellular | 4.1.1.11, 4.1.1.15 | CVCAS_1256 | -